Glyoxylate Metabolism in an organism or community that the file does not name
Subsystem of P3_G6 (Mvgnu/glyclact), a genome-scale metabolic model of an organism or community that the file does not name. It holds 5 reactions and 3 genes.
The model file names no subsystems; reactions are grouped by the subsystem or pathway that their identifiers have in BiGG, VMH, KEGG or MetaCyc, so a group may be only a fragment of its pathway.

1. 4HGLSD, EC 1.2.1.88
   L 4 Hydroxyglutamate semialdehyde + H2O + NAD+ ⇌ L erythro 4 Hydroxyglutamate + 2 H+ + NADH  (cytosol)
   Genes: ACHFPADA_03338

2. Glycerate kinase, EC 2.7.1.31
   ATP + (R)-Glycerate → 3-Phospho-D-glycerate + ADP + H+  (cytosol)
   Genes: ACHFPADA_00187

3. Glycolate dehydrogenase (NAD), EC 1.1.1.26, 1.1.1.29, 1.1.1.79
   Glyoxylate + H+ + NADH → Glycolate + NAD+  (cytosol)
   Genes: ACHFPADA_00945

4. Glycolate dehydrogenase (NADP), EC 1.1.1.79
   Glyoxylate + H+ + NADPH → Glycolate + NADP+  (cytosol)
   Genes: ACHFPADA_00945

5. OXACOAL, EC 6.2.1.8
   ATP + CoA + Oxalate ⇌ AMP + Oxalyl-CoA + Diphosphate  (cytosol)